One subsystem of bin_038 (David-Lee86/min-com-choc), a genome-scale metabolic model of an organism or community that the file does not name: 9 reactions and 18 genes.

1. UDPREDUCT-RXN
   UDP + a reduced thioredoxin → dUDP + an oxidized thioredoxin + H2O  (cytosol)
   Genes: (bin_038_contig43_50309_51016_+) or (bin_038_contig6_2354343_2356145_+) or (bin_038_contig43_52430_53758_+) or (bin_038_contig43_51109_51435_+) or (bin_038_contig6_2356150_2356965_+) or (bin_038_contig43_49521_50312_+)

2. nucleoside diphosphate kinase
   ATP + dUDP → ADP + dUTP  (cytosol)
   Genes: (bin_038_contig6_2354343_2356145_+) or (bin_038_contig6_2356150_2356965_+)

3. nucleotide diphosphatase
   dUTP + H2O → H+ + dUMP + diphosphate  (cytosol)
   Genes: (bin_038_contig6_1395760_1396245_+) or (bin_038_contig24_24762_24893_-) or (bin_038_contig2_21346_22467_-) or (bin_038_contig24_24118_24438_-) or (bin_038_contig44_127386_127886_-) or (bin_038_contig2_193286_193726_-) or (bin_038_contig43_55457_55945_+) or (bin_038_contig16_40805_41380_-) or (bin_038_contig24_24533_24790_-) or (bin_038_contig6_2299169_2299585_-) or (bin_038_contig2_20975_21325_-)

4. 5,10-Methylenetetrahydrofolate:dUMP C-methyltransferase
   a 5,10-methylenetetrahydrofolate + dUMP → dTMP + a 7,8-dihydrofolate  (cytosol)
   Genes: bin_038_contig24_54964_55758_-

5. ATP:dTMP phosphotransferase
   ATP + dTMP → ADP + dTDP  (cytosol)

6. nucleoside diphosphate kinase
   ATP + dTDP → ADP + dTTP  (cytosol)
   Genes: (bin_038_contig6_2354343_2356145_+) or (bin_038_contig6_2356150_2356965_+)

7. CTP diphosphohydrolase
   H2O + CTP → H+ + phosphate + CDP  (cytosol)

8. CDPREDUCT-RXN
   CDP + a reduced thioredoxin → dCDP + an oxidized thioredoxin + H2O  (cytosol)
   Genes: (bin_038_contig43_50309_51016_+) or (bin_038_contig6_2354343_2356145_+) or (bin_038_contig43_52430_53758_+) or (bin_038_contig43_51109_51435_+) or (bin_038_contig6_2356150_2356965_+) or (bin_038_contig43_49521_50312_+)

9. nucleoside diphosphate kinase
   ATP + dCDP → ADP + dCTP  (cytosol)
   Genes: (bin_038_contig6_2354343_2356145_+) or (bin_038_contig6_2356150_2356965_+)

Genes: bin_038_contig24_54964_55758_-, bin_038_contig6_2354343_2356145_+, bin_038_contig6_2356150_2356965_+, bin_038_contig43_50309_51016_+, bin_038_contig43_52430_53758_+, bin_038_contig43_51109_51435_+, bin_038_contig43_49521_50312_+, bin_038_contig6_1395760_1396245_+, bin_038_contig24_24762_24893_-, bin_038_contig2_21346_22467_-, bin_038_contig24_24118_24438_-, bin_038_contig44_127386_127886_-, bin_038_contig2_193286_193726_-, bin_038_contig43_55457_55945_+, bin_038_contig16_40805_41380_-, bin_038_contig24_24533_24790_-, bin_038_contig6_2299169_2299585_-, bin_038_contig2_20975_21325_-

Subsystem: pyrimidine deoxyribonucleotides de novo biosynthesis I